AGORA2 Staphylococcus aureus HI049C: NAD metabolism
Organism: Staphylococcus aureus HI049C
10 reactions and 8 genes.

reaction | equation | compartment | EC | gene rule | PMID
NADK: NAD Kinase | ATP + NAD+ => ADP + H+ + NADP+ | cytosol | 2.7.1.23 | SW5_RS08715 | -
NADK2: NAD kinase (dTTP) | dTTP + NAD+ => dTDP + H+ + NADP+ | cytosol | 2.7.1.23 | SW5_RS08715 | -
PNP: Purine-Nucleoside Phosphorylase | phosphate + N-Ribosylnicotinamide <=> H+ + Nicotinamide + alpha-D-Ribose 1-phosphate | cytosol | 2.4.2.-, 2.4.2.1 | SW5_RS04750 or SW5_RS14695 | -
NNAM: nicotinamidase | H2O + Nicotinamide => Nicotinate + Ammonium | cytosol | 3.5.1.19 | SW5_RS13685 | -
NAPRT: NAPRTase | H+ + Nicotinate + 5-Phospho-alpha-D-ribose 1-diphosphate => Nicotinate D-ribonucleotide + Diphosphate | cytosol | 2.4.2.11 | SW5_RS13660 | -
NNATr: Nicotinate-Nucleotide Adenylyltransferase | ATP + H+ + Nicotinate D-ribonucleotide => Deamino-NAD+ + Diphosphate | cytosol | 2.7.7.1, 2.7.7.18 | 1157000.3.1587_4.peg | -
NADS1: NAD synthase (nh3) | ATP + Deamino-NAD+ + Ammonium => AMP + H+ + NAD+ + Diphosphate | cytosol | 6.3.1.5, 6.3.5.1 | 1157000.3.1898.peg | -
NNDMBRT: Nicotinate-nucleotide dimethylbenzimidazole phosphoribosyltransferase | 5,6-Dimethylbenzimidazole + Nicotinate D-ribonucleotide => N1-(5-Phospho-alpha-D-ribosyl)-5,6-dimethylbenzimidazole + H+ + Nicotinate | cytosol | 2.4.2.21 | - | -
NP1_r: nucleotide phosphatase | H+ + Nicotinate + alpha-D-Ribose 1-phosphate <=> Nicotinate D-ribonucleoside + phosphate | cytosol | 2.4.2.1 | SW5_RS04750 or SW5_RS14695 | -
NT5C: Nicotinate D-Ribonucleotide Phosphohydrolase | H2O + Nicotinate D-ribonucleotide => Nicotinate D-ribonucleoside + phosphate | cytosol | 3.1.3.-, 3.1.3.5 | SW5_RS17680 | -